One subsystem of SRR9275333.asm1 (Gibbons-Lab/2021_microbiome_course_data), a genome-scale metabolic model of an organism or community that the file does not name: 5 reactions and 4 genes.
The model file names no subsystems; reactions are grouped by the subsystem or pathway that their identifiers have in BiGG, VMH, KEGG or MetaCyc, so a group may be only a fragment of its pathway.

1. Dihydropyrimidinase (5,6-dihydrouracil), EC 3.5.2.2
   5,6-dihydrouracil + H2O → N-Carbamoyl-beta-alanine + H+  (cytosol)
   Genes: k141_28_43

2. Dihydropyrimidinase (dihydrothymine), EC 3.5.2.2
   5,6-Dihydrothymine + H2O → 3-Ureidoisobutyrate + H+  (cytosol)
   Genes: k141_28_43

3. Beta-ureidopropionase (D-3-amino-isobutanoate forming)
   3-Ureidoisobutyrate + H2O + 2 H+ → D-3-Amino-isobutanoate + CO2 + Ammonium  (cytosol)
   Genes: k141_28_47

4. Dihydrouracil dehydrogenase (NADP), EC 1.3.1.2
   5,6-dihydrouracil + NADP+ ⇌ H+ + NADPH + Uracil  (cytosol)
   Genes: k141_86_21 or (k141_69_163 and k141_86_21)

5. Dihydrothymin dehydrogenase (NADP), EC 1.3.1.2
   5,6-Dihydrothymine + NADP+ ⇌ H+ + NADPH + Thymine  (cytosol)
   Genes: k141_69_163 and k141_86_21

Subsystem: Pyrimidine catabolism